NP_bin_17_pep (JianfengLiu1/Biohydrogen_GEMs_iMeta): genome-scale metabolic model of an organism or community that the file does not name
File NP_bin_17_pep.xml in the GitHub repository JianfengLiu1/Biohydrogen_GEMs_iMeta.

The model has 1048 reactions, 709 metabolites and 413 genes. Metabolites by compartment: cytosol 499, extracellular space 151, periplasm 59.
The model file names no subsystems; reactions are grouped by the subsystem or pathway that their identifiers have in BiGG, VMH, KEGG or MetaCyc, so a group may be only a fragment of its pathway.

Subsystems (reactions, genes):
- Exchange and demand reactions: 152, 0
- Transport: 101, 71
- Nucleotide Salvage Pathway: 74, 32
- Cofactor and Prosthetic Group Biosynthesis: 69, 27
- Alternate Carbon Metabolism: 55, 47
- Transport, Inner Membrane: 38, 25
- Nucleotide Metabolism: 35, 8
- Amino Acid Metabolism: 27, 6
- Transport, extracellular: 25, 16
- Transport, Outer Membrane Porin: 22, 0
- Purine and Pyrimidine Biosynthesis: 22, 17
- Glycolysis / Gluconeogenesis: 21, 22
- Tyrosine, Tryptophan, and Phenylalanine Metabolism: 21, 26
- Pyrimidine metabolism: 18, 6
- Methionine Metabolism: 17, 11
- Valine, leucine, and isoleucine metabolism: 15, 12
- Cell Envelope Biosynthesis: 14, 14
- Pentose phosphate pathway: 14, 17
- Arginine and proline metabolism: 12, 9
- Murein Recycling: 11, 6
- Murein Biosynthesis: 11, 6
- ATP-driven transport: 11, 12
- Pyruvate metabolism: 10, 15
- Threonine and Lysine Metabolism: 10, 11
- Histidine metabolism: 10, 10
- Inorganic Ion Transport and Metabolism: 9, 5
- Reactions with no subsystem: 8, 4
- Amino acids and related molecules: 8, 8
- Folate Metabolism: 8, 9
- Cofactor and Prosthetic Group Metabolism: 8, 7
- Citric Acid Cycle: 7, 8
- Glycine and Serine Metabolism: 6, 5
- Purine metabolism: 6, 3
- Alanine and Aspartate Metabolism: 6, 7
- Cysteine Metabolism: 6, 7
- Secondary transporters: 6, 4
- Glycerophospholipid metabolism: 6, 3
- Metabolite Repair: 6, 1
- Aromatic Compound degradation: 5, 0
- Oxidative Phosphorylation: 5, 4
- Xylan Metabolism: 5, 4
- Glutamate metabolism: 5, 8
- Butanoate metabolism: 4, 2
- Carbohydrates and related molecules: 4, 3
- Fructose and mannose metabolism: 4, 3
- Galactose metabolism: 4, 4
- Mannan Metabolism: 4, 2
- Anaplerotic Reactions: 4, 3
- Lysine biosynthesis: 3, 1
- Central Metabolism: 3, 1
- Carbohydrate Metabolism: 3, 3
- Phenylalanine, tyrosine and tryptophan biosynthesis: 3, 3
- Vitamins and Cofactor Biosynthesis: 3, 0
- Nucleotides and nucleic acids: 2, 2
- aminophosphonate metabolism: 2, 1
- Glycine, serine and threonine metabolism: 2, 3
- Transport of unknown mechanism: 2, 0
- Lipid Metabolism: 2, 0
- Starch and sucrose metabolism: 2, 2
- ROS Detoxification: 2, 3
- Folate biosynthesis: 2, 2
- Transport, Outer Membrane: 2, 0
- Phosphate and sulfur: 2, 0
- One carbon pool by folate: 2, 3
- Oxidoreduction of electron transfer metabolites: 2, 3
- Glucan Metabolism: 2, 2
- Glyoxylate and dicarboxylate metabolism: 2, 2
- Glutathione metabolism: 2, 1
- Amino acid metabolism: Valine, Leucine and Isoleucine biosynthesis: 2, 1
- NAD Metabolism: 2, 1
- Nicotinate and nicotinamide metabolism: 2, 1
- Biomass and maintenance functions: 2, 1
- Nitrogen metabolism: 2, 0
- TCA cycle: 2, 2
- Gluconeogenesis: 2, 0
- Cell Wall/Membrane/Envelope Metabolism: 2, 1
- Membrane Lipid Metabolism: 1, 5
- Nucleotides: 1, 1
- Purine metabolism (De novo): 1, 1
- IMP Biosynthesis: 1, 1
- Redox Metabolism: 1, 1
- Ubiquinone Biosynthesis: 1, 0
- Cellulose Metabolism: 1, 1
- Cysteine and methionine metabolism: 1, 0
- Fatty Acid Metabolism: 1, 0
- Iron uptake and metabolism: 1, 0
- Membrane bioenergetics: 1, 1
- Cholesterol metabolism: 1, 1
- Energy Production and Conversion: 1, 1
- Glyoxylate Metabolism: 1, 0
- Nitrite metabolism: 1, 1
- Citrate cycle (TCA cycle): 1, 1
- Polyprenyl Metabolism: 1, 0
- Fatty acid synthesis: 1, 2
- Fatty acid elongation: 1, 2
- Laminarine Metabolism: 1, 2
- Terpenoid backbone biosynthesis: 1, 1
- Methylglyoxal Metabolism: 1, 2
- Sulfur metabolism: 1, 0
- Other: 1, 0
- Valine, leucine and isoleucine degradation: 1, 1
- Vitamin B6 metabolism: 1, 0
- Transport, solvent extrusion: 1, 1
- Propanoate metabolism: 1, 1
- Thiamine metabolism: 1, 1
- Tryptophan metabolism: 1, 1
- Aminosugar metabolism: 1, 0
- Amino sugar and nucleotide sugar metabolism: 1, 1
- Channel-type facilitator: 1, 4
- Pantothenate and CoA biosynthesis: 1, 0
- Wood Ljungadhl Pathway: 1, 0
- Riboflavin metabolism: 1, 0
- Cofactor and Prosthetic Group Biosynthesis, Thiamine Metabolism: 1, 0
- Intracellular demand: 1, 0

Biomass reaction Biomass reaction: 0.000223 10-Formyltetrahydrofolate + 0.513689 L-Alanine + 0.000223 S-Adenosyl-L-methionine + 0.295792 L-Arginine + 0.241055 L-Asparagine + 0.241055 L-Aspartate + 54.1248 ATP + 0.005205 Calcium + 0.005205 Chloride + 0.000576 Coenzyme A + 0.0001 Co2+ + 0.133508 CTP + 0.000709 Copper + 0.09158 L-Cysteine + 0.026166 DATP + 0.027017 DCTP + 0.027017 DGTP + 0.026166 DTTP + 0.000223 Flavin adenine dinucleotide oxidized + 0.006715 Fe2+ + 0.007808 Iron (Fe3+) + 0.26316 L-Glutamine + 0.26316 L-Glutamate + 0.612638 Glycine + 0.215096 GTP + 48.6015 H2O + 0.094738 L-Histidine + 0.290529 L-Isoleucine + 0.195193 Potassium + 0.450531 L-Leucine + 0.343161 L-Lysine + 0.153686 L-Methionine + 0.008675 Magnesium + 0.000223 5,10-Methylenetetrahydrofolate + 0.000691 Manganese + 0.0001 Menaquinol 8 + 0.001831 Nicotinamide adenine dinucleotide + 0.000447 Nicotinamide adenine dinucleotide phosphate + 0.185265 L-Phenylalanine + 0.221055 L-Proline + 0.000223 Pyridoxal 5'-phosphate + 0.000223 Riboflavin C17H20N4O6 + 0.215792 L-Serine + 0.004338 Sulfate + 0.000223 5,6,7,8-Tetrahydrofolate + 0.000223 Thiamine diphosphate + 0.253687 L-Threonine + 0.056843 L-Tryptophan + 0.137896 L-Tyrosine + 0.1 Undecaprenyl-diphospho-N-acetylmuramoyl-(N-acetylglucosamine)-L-ala-D-glu-meso-2,6-diaminopimeloyl-D-ala-D-ala + 0.144104 UTP + 0.423162 L-Valine + 0.000341 Zinc => 53.95 ADP + 53.95 H+ + 53.9457 Phosphate + 0.773903 Diphosphate